AGORA 1.03 Yokenella regensburgei ATCC 43003: Fatty acid oxidation
Organism: Yokenella regensburgei ATCC 43003
13 reactions and 9 genes.

reaction | equation | compartment | EC | gene rule | PMID
ACACT2r: acetyl-CoA C-acyltransferase (butanoyl-CoA) (r) | Acetyl-CoA + Butanoyl-CoA <-> 3-Oxohexanoyl-CoA + CoA | cytosol | 2.3.1.16, 2.3.1.9 | (g.23117.CDS.3276 or g.23117.CDS.4252 or g.23117.CDS.439) or (g.23117.CDS.439 or g.23117.CDS.4252 or g.23117.CDS.1358 or g.23117.CDS.3276) | -
ACACT3r: acetyl-CoA C-acyltransferase (hexanoyl-CoA) (r) | Acetyl-CoA + Hexanoyl-CoA (n-C6:0CoA) <-> 3-Oxooctanoyl-CoA + CoA | cytosol | 2.3.1.9 | g.23117.CDS.3276 or g.23117.CDS.4252 or g.23117.CDS.439 | -
ACACT4r: acetyl-CoA C-acyltransferase (octanoyl-CoA) (r) | Acetyl-CoA + Octanoyl-CoA (n-C8:0CoA) <-> 3-Oxodecanoyl-CoA + CoA | cytosol | 2.3.1.16, 2.3.1.9 | g.23117.CDS.439 or g.23117.CDS.4252 or g.23117.CDS.3276 | -
ACACT5r: acetyl-CoA C-acyltransferase (decanoyl-CoA) (r) | Acetyl-CoA + Decanoyl-CoA (n-C10:0CoA) <-> 3-Oxododecanoyl-CoA + CoA | cytosol | 2.3.1.9 | g.23117.CDS.3276 or g.23117.CDS.439 or g.23117.CDS.4252 | -
ACACT6r: acetyl-CoA C-acyltransferase (dodecanoyl-CoA) (r) | Acetyl-CoA + Dodecanoyl-CoA (n-C12:0CoA) <-> 3-Oxotetradecanoyl-CoA + CoA | cytosol | 2.3.1.16, 2.3.1.9 | g.23117.CDS.3276 or g.23117.CDS.4252 or g.23117.CDS.439 | -
ACACT7r: acetyl-CoA C-acyltransferase (tetradecanoyl-CoA) (r) | Acetyl-CoA + Tetradecanoyl-CoA (n-C14:0CoA) <-> 3-oxopalmitoyl-CoA(4-) + CoA | cytosol | 2.3.1.155, 2.3.1.16, 2.3.1.9 | g.23117.CDS.4252 or g.23117.CDS.439 or g.23117.CDS.3276 | -
ACCOAC: Acetyl Coenzyme A Carboxylase | Acetyl-CoA + ATP + Bicarbonate -> ADP + H+ + Malonyl-CoA + phosphate | cytosol | 6.4.1.2 | 1002368.3.peg.2428 | -
MCOATA: Malonyl Coenzyme A-Acp Transacylase | acyl carrier protein + Malonyl-CoA <-> CoA + Malonyl-[acyl-carrier protein] | cytosol | 2.3.1.-, 2.3.1.0, 2.3.1.39 | 1002368.3.peg.2428 | -
BBTCOAOX: Butyrobetainyl-CoA conversion to crotonobetainyl-CoA | gamma-butyrobetainyl-CoA + NAD+ <-> crotonobetainyl-CoA + H+ + NADH | cytosol | - | - | -
CRNCBCT: crotonobetainyl-CoA: carnitine CoA transferase | L-Carnitine + crotonobetainyl-CoA <-> L-Carnitinyl-CoA + crotonobetaine | cytosol | 2.8.3.21 | g.23117.CDS.3403 | -
CRNBTCT: gamma-butyrobetainyl-CoA: carnitine CoA transferase | gamma-butyrobetainyl-CoA + L-Carnitine <-> L-Carnitinyl-CoA + gamma-butyrobetaine | cytosol | 2.8.3.21 | - | -
FA80ACPHi: fatty-acyl-ACP hydrolase | H2O + Octanoyl-ACP (n-C8:0ACP) -> acyl carrier protein + H+ + octanoate (n-C8:0) | cytosol | 3.1.2.21 | g.23117.CDS.4235 | -
ACOATA: Acetyl Coenzyme A Acp Transacylase | acyl carrier protein + Acetyl-CoA <-> Acetyl-ACP + CoA | cytosol | 2.3.1.-, 2.3.1.179, 2.3.1.180 | g.23117.CDS.2676 and g.23117.CDS.2574 | -

Genes: g.23117.CDS.3276, g.23117.CDS.4252, g.23117.CDS.439, g.23117.CDS.1358, 1002368.3.peg.2428, g.23117.CDS.2676, g.23117.CDS.2574, g.23117.CDS.3403, g.23117.CDS.4235